Xylan Metabolism in an organism or community that the file does not name
Subsystem of microbacterium_CSC_031_model annotated_curated (pnnl-predictive-phenomics/concerto), a genome-scale metabolic model of an organism or community that the file does not name. It holds 4 reactions.
The model file names no subsystems; reactions are grouped by the subsystem or pathway that their identifiers have in BiGG, VMH, KEGG or MetaCyc, so a group may be only a fragment of its pathway.

reaction | equation | compartment | EC | gene rule | PMID
R_GLCURS1: Alpha-glucuronidase, de-branching xylan | H2O [cytosol] + Xylan (4 backbone units, 1 glcur side chain) [C_c] <-> D-Glucuronate [C_c] + Xylotetraose [C_c] | several | - | - | -
R_XYLOS1: Exo-xylosidase | 3 H2O [cytosol] + Xylotetraose [C_c] <-> 4 D-Xylose [C_c] | several | - | - | -
R_XYLOS2: Exo-xylosidase | 2 H2O [cytosol] + Xylotriose [C_c] <-> 3 D-Xylose [C_c] | several | - | - | -
R_XYLOS3: Exo-xylosidase | H2O [cytosol] + Xylobiose [C_c] <-> 2 D-Xylose [C_c] | several | - | - | -